model_updatedBiggDatabase (BioSystemsUM/bit-analysis): Reactions with no subsystem (part 6 of 6)
Organism: an organism or community that the file does not name
845 reactions and 540 genes.

- asp L c L-Aspartate => fum c Fumarate + nh4 c Ammonium in the cytosol. asp L c→fum c+nh4 c (EC 4.3.1.1), encoded by NP_215614.
- udpsq c UDP-6-sulfoquinovose + 12dgr184 6 9 12 15 c 1,2-Diacyl-sn-glycerol (dioctadec-6-9-12-15-tetraenoyl, n-C18 4) + h2o c H2O H2O => h c H+ + sqdg184 6 9 12 15 c Sulfoquinovosyldiacylglycerol (n-C18 4) + udp c UDP C9H11N2O12P2 in the cytosol. h2o c+12dgr184 6 9 12 15 c+udpsq c→h c+udp c+sqdg184 6 9 12 15 c, encoded by NP_217548 or NP_215071.
- gdp c GDP C10H12N5O11P2 + atp c ATP C10H12N5O13P3 <=> adp c ADP C10H12N5O10P2 + gtp c GTP C10H12N5O14P3 in the cytosol. atp c+gdp c⇌adp c+gtp c (EC 2.7.4.6), encoded by NP_216961.
- asp L c L-Aspartate + h2o c H2O H2O + o2 c O2 O2 => h2o2 c Hydrogen peroxide + h c H+ + oaa c Oxaloacetate + nh3 c Ammonia in the cytosol. asp L c+h2o c+o2 c→h c+h2o2 c+oaa c+nh3 c, encoded by NP_214762 or NP_216111 or NP_217835 or NP_216068.
- h2o c H2O H2O + pgp182 9 12 c Phosphatidylglycerophosphate (dioctadec-9-12-dienoyl, n-C18 2) => pi c Phosphate + pg182 9 12 c Phosphatidylglycerol (dioctadec-9-12-dienoyl, n-C18 2) in the cytosol. h2o c+pgp182 9 12 c→pi c+pg182 9 12 c, no gene assigned.
- odecoa c Octadecenoyl-CoA (n-C18:1CoA) => od2coa c Trans-Octadec-2-enoyl-CoA in the cytosol. odecoa c→od2coa c (EC 5.3.3.8), encoded by NP_215988 or NP_215420 or NP_215486 or NP_218033 or NP_215187 or NP_217347 or NP_214736 or NP_218291 or NP_217555 or NP_217195 or NP_214970 or NP_217002 or NP_215586 or NP_215658 or NP_215062 or NP_215657 or YP_177745 or NP_218067.
- drib c Deoxyribose C5H10O4 + atp c ATP C10H12N5O13P3 => adp c ADP C10H12N5O10P2 + h c H+ + 2dr5p c 2-Deoxy-D-ribose 5-phosphate in the cytosol. atp c+drib c→2dr5p c+adp c+h c (EC 2.7.1.15), no gene assigned.
- 2dr5p c 2-Deoxy-D-ribose 5-phosphate => acald c Acetaldehyde + g3p c Glyceraldehyde 3-phosphate in the cytosol. 2dr5p c→acald c+g3p c (EC 4.1.2.4), encoded by NP_214992.
- udpsq c UDP-6-sulfoquinovose + 12dgr182 9 12 c 1,2-Diacyl-sn-glycerol (dioctadec-9-12-dienoyl, n-C18 2) + h2o c H2O H2O => h c H+ + sqdg182 9 12 c Sulfoquinovosyldiacylglycerol (n-C18 2) + udp c UDP C9H11N2O12P2 in the cytosol. h2o c+12dgr182 9 12 c+udpsq c→h c+udp c+sqdg182 9 12 c, encoded by NP_217548 or NP_215071.
- photon u Light => photon e1 u Photons in the thylakoid. photon u→photon e1 u, no gene assigned.
- photon e1 u Photons => e700_u_Photons with 700nm wavelength in the thylakoid. photon e1 u→e700 u, no gene assigned.
- photon e1 u Photons => e680_u_Photons with 680nm wavelength in the thylakoid. photon e1 u→e680 u, no gene assigned.
- so4 c Sulfate + atp c ATP C10H12N5O13P3 + h2o c H2O H2O + gtp c GTP C10H12N5O14P3 => pi c Phosphate + gdp c GDP C10H12N5O11P2 + aps c Adenosine 5'-phosphosulfate + ppi c Diphosphate in the cytosol. atp c+gtp c+h2o c+so4 c→aps c+gdp c+pi c+ppi c (EC 2.7.7.4), no gene assigned.
- trnaasp c TRNA(Asp) + asp L c L-Aspartate + atp c ATP C10H12N5O13P3 => amp c AMP C10H12N5O7P + asptrna c L-Aspartyl-tRNA(Asp) + ppi c Diphosphate in the cytosol. asp L c+atp c+trnaasp c→amp c+asptrna c+ppi c (EC 6.1.1.12, 6.1.1.23), encoded by NP_217088.
- h2o c H2O H2O + gtp c GTP C10H12N5O14P3 => h c H+ + gmp c GMP C10H12N5O8P + ppi c Diphosphate in the cytosol. gtp c+h2o c→gmp c+h c+ppi c (EC 3.6.1.8, 3.6.1.9), no gene assigned.
- 4a hthptn c 4a-Hydroxytetrahydrobiopterin <=> dhptn c Dihydrobiopterin + h2o c H2O H2O in the cytosol. 4a hthptn c⇌h2o c+dhptn c, encoded by YP_177641.
- phe L c L-Phenylalanine + o2 c O2 O2 => co2 c CO2 CO2 + pad_c_2 Phenylacetamide C8H9NO + h2o c H2O H2O in the cytosol. o2 c+phe L c→co2 c+h2o c+pad c, no gene assigned.
- pad_c_2 Phenylacetamide C8H9NO + h2o c H2O H2O => h c H+ + pac c Phenylacetic acid + nh3 c Ammonia in the cytosol. h2o c+pad c→h c+pac c+nh3 c, encoded by NP_217404 or NP_216879 or NP_217892 or NP_215779 or NP_217691.
- pac c Phenylacetic acid + h2o c H2O H2O => h c H+ + 2hyoxplac c 2-Hydroxyphenylacetate in the cytosol. h2o c+pac c→h c+2hyoxplac c, no gene assigned.
- h2o p H2O H2O + anhgm4p p N-Acetyl-D-glucosamine(anhydrous)N-Acetylmuramyl-tetrapeptide => ala D p D-Alanine + anhgm3p p N-Acetyl-D-glucosamine(anhydrous)N-Acetylmuramyl-tripeptide in the periplasm. anhgm4p p+h2o p→ala D p+anhgm3p p, no gene assigned.
- nmn c NMN C11H14N2O8P + h2o c H2O H2O => nicrnt c Nicotinate D-ribonucleotide + nh4 c Ammonium in the cytosol. h2o c+nmn c→nh4 c+nicrnt c (EC 3.5.1.42), encoded by NP_216417.
- prfp c 1-(5-Phosphoribosyl)-5-[(5-phosphoribosylamino)methylideneamino]imidazole-4-carboxamide <=> prlp c 5-[(5-phospho-1-deoxyribulos-1-ylamino)methylideneamino]-1-(5-phosphoribosyl)imidazole-4-carboxamide in the cytosol. prfp c⇌prlp c (EC 5.3.1.16), encoded by NP_216119.
- iad_c_Indole 3 acetamide C10H10N2O + h2o c H2O H2O => h c H+ + ind3ac c Indole 3 acetate C10H8NO2 + nh3 c Ammonia in the cytosol. h2o c+iad c→h c+ind3ac c+nh3 c, encoded by NP_217404 or NP_216879 or NP_217892 or NP_215779 or NP_217691.
- 12mgdg184_6_9_12_15_c_3-D-glucosyl-1,2-Diacylglycerol (n-C18 4) <=> mgdg184 6 9 12 15 c 1,2-Diacyl-3-beta-D-galactosyl-sn-glycerol (n-C18 4) in the cytosol. 12mgdg184 6 9 12 15 c⇌mgdg184 6 9 12 15 c, no gene assigned.
- tdec2eACP c Trans-Dec-2-enoyl-[acyl-carrier protein] <=> cdec3eACP c Cis-dec-3-enoyl-[acyl-carrier protein] (n-C10:1) in the cytosol. tdec2eACP c⇌cdec3eACP c, no gene assigned.
- trnaser c TRNA(Ser) + ser L c L-Serine + atp c ATP C10H12N5O13P3 => amp c AMP C10H12N5O7P + sertrna c L-Seryl-tRNA(Ser) + ppi c Diphosphate in the cytosol. atp c+ser L c+trnaser c→amp c+ppi c+sertrna c (EC 6.1.1.11), encoded by NP_218351.
- h2o c H2O H2O + gtp c GTP C10H12N5O14P3 => ppi c Diphosphate + cpmp c Cyclic pyranopterin monophosphate in the cytosol. gtp c+h2o c→cpmp c+ppi c (EC 4.1.99.18), encoded by NP_215379 and NP_217841 and NP_215384 and YP_177925 and YP_177927.
- 12dgr183 9 12 15 c 1,2-Diacyl-sn-glycerol (dioctadec-9-12-15-trienoyl, n-C18 3) + udpsq c UDP-6-sulfoquinovose + h2o c H2O H2O => h c H+ + udp c UDP C9H11N2O12P2 + sqdg183 9 12 15 c Sulfoquinovosyldiacylglycerol (n-C18 3) in the cytosol. h2o c+12dgr183 9 12 15 c+udpsq c→h c+udp c+sqdg183 9 12 15 c, encoded by NP_217548 or NP_215071.
- 12mgdg182_9_12_c_3-D-glucosyl-1,2-Diacylglycerol (n-C18 2) <=> mgdg182 9 12 c 1,2-Diacyl-3-beta-D-galactosyl-sn-glycerol (n-C18 2) in the cytosol. 12mgdg182 9 12 c⇌mgdg182 9 12 c, no gene assigned.
- udpsq c UDP-6-sulfoquinovose + 12dgr180 c 1,2-Diacyl-sn-glycerol (dioctadecanoyl, n-C18:0) + h2o c H2O H2O => h c H+ + udp c UDP C9H11N2O12P2 + sqdg180 c Sulfoquinovosyldiacylglycerol (n-C18 0) in the cytosol. 12dgr180 c+h2o c+udpsq c→h c+udp c+sqdg180 c, encoded by NP_217548 or NP_215071.
- 3 h2o c H2O H2O + gtp c GTP C10H12N5O14P3 => for c Formate + 2 h c H+ + ppi c Diphosphate + 25drapp c 2,5-Diamino-6-(ribosylamino)-4-(3H)-pyrimidinone 5'-phosphate in the cytosol. gtp c+3.0h2o c→25drapp c+for c+2.0h c+ppi c (EC 3.5.4.25), encoded by YP_177851 or NP_215931.
- chla soret exc c Excited chlorophyll A, Soret band (short wavelength) => 0.315 chla qy1 exc c Photosystem I excited chlorophyll A, Qy band (long wavelength) + 0.65 pho loss c Photon energy loss (heat/fluorescence) + 0.035 chla qy2 exc c Photosystem II excited chlorophyll A, Qy band (long wavelength) + 0.65 cholphya c Chlorophyll a in the cytosol. chla soret exc c→0.65cholphya c+0.315chla qy1 exc c+0.65pho loss c+0.035chla qy2 exc c, no gene assigned.
- chla qy2 exc c Photosystem II excited chlorophyll A, Qy band (long wavelength) => 0.9 chla qy1 exc c Photosystem I excited chlorophyll A, Qy band (long wavelength) + 0.1 pho loss c Photon energy loss (heat/fluorescence) + 0.1 cholphya c Chlorophyll a in the cytosol. chla qy2 exc c→0.1cholphya c+0.9chla qy1 exc c+0.1pho loss c, no gene assigned.
- bcaro exc c Excited beta-carotene + 0.75 cholphya c Chlorophyll a => 0.75 chla qy1 exc c Photosystem I excited chlorophyll A, Qy band (long wavelength) + 0.25 pho loss c Photon energy loss (heat/fluorescence) + caro c Beta-Carotene in the cytosol. 0.75cholphya c+bcaro exc c→caro c+0.75chla qy1 exc c+0.25pho loss c, no gene assigned.
- o2 c O2 O2 + caro c Beta-Carotene => echin c Echinenone + h2o c H2O H2O in the cytosol. o2 c+caro c→h2o c+echin c, encoded by NP_217513 or NP_218346 or NP_215948.
- allocy exc c Excited allocyanobilin (phycobilisome core) + 0.95 cholphya c Chlorophyll a => 0.05 pho loss c Photon energy loss (heat/fluorescence) + 0.95 chla qy2 exc c Photosystem II excited chlorophyll A, Qy band (long wavelength) + allocy c Allocyanobilin (phycobilisome core) in the cytosol. 0.95cholphya c+allocy exc c→allocy c+0.05pho loss c+0.95chla qy2 exc c, no gene assigned.
- pgp181 9 c Phosphatidylglycerophosphate (dioctadec-9-enoyl, n-C18 1) + h2o c H2O H2O => pi c Phosphate + pg181 9 c Phosphatidylglycerol (dioctadec-9-enoyl, n-C18 1) in the cytosol. h2o c+pgp181 9 c→pi c+pg181 9 c, no gene assigned.
- pgp183 6 9 12 c Phosphatidylglycerophosphate (dioctadec-6-9-12-trienoyl, n-C18 3) + h2o c H2O H2O => pi c Phosphate + pg183 6 9 12 c Phosphatidylglycerol (dioctadec-6-9-12-trienoyl, n-C18 3) in the cytosol. h2o c+pgp183 6 9 12 c→pi c+pg183 6 9 12 c, no gene assigned.
- acorn c N2-Acetyl-L-ornithine + h2o c H2O H2O => ac c Acetate + orn c Ornithine in the cytosol. acorn c+h2o c→ac c+orn c (EC 3.5.1.14, 3.5.1.16), encoded by YP_177955 or YP_177956.
- maltttrtre c Maltotetraosyltrehalose + h2o c H2O H2O => maltttr c Maltotetraose + tre c Trehalose in the cytosol. h2o c+maltttrtre c→maltttr c+tre c, encoded by YP_177819.
- zeax exc c Zeaxanthin (excited) => zeax c Zeaxanthin + pho loss c Photon energy loss (heat/fluorescence) in the cytosol. zeax exc c→zeax c+pho loss c, no gene assigned.
- murein5p5p p Two linked disacharide pentapeptide murein units (uncrosslinked, middle of chain) + h2o p H2O H2O => ala D p D-Alanine + murein5p4p p Two linked disacharide pentapeptide and tetrapeptide murein units (uncrosslinked, middle of chain) in the periplasm. h2o p+murein5p5p p→ala D p+murein5p4p p (EC 3.4.16.4), no gene assigned.
- murein5p4p p Two linked disacharide pentapeptide and tetrapeptide murein units (uncrosslinked, middle of chain) + h2o p H2O H2O => ala D p D-Alanine + murein4p4p p Two linked disacharide tetrapeptide murein units (uncrosslinked, middle of chain) in the periplasm. h2o p+murein5p4p p→ala D p+murein4p4p p (EC 3.4.16.4), no gene assigned.
- h2o p H2O H2O + murein4p4p p Two linked disacharide tetrapeptide murein units (uncrosslinked, middle of chain) => ala D p D-Alanine + murein4p3p p Two linked disacharide tetrapeptide and tripeptide murein units (uncrosslinked, middle of chain) in the periplasm. h2o p+murein4p4p p→ala D p+murein4p3p p (EC 3.4.17.13), no gene assigned.
- murein4p3p p Two linked disacharide tetrapeptide and tripeptide murein units (uncrosslinked, middle of chain) + h2o p H2O H2O => ala D p D-Alanine + murein3p3p p Two linked disacharide tripeptide murein units (uncrosslinked, middle of chain) in the periplasm. h2o p+murein4p3p p→ala D p+murein3p3p p (EC 3.4.17.13), no gene assigned.
- cytd c Cytidine + h2o c H2O H2O => rib D c D-Ribose + csn c Cytosine in the cytosol. cytd c+h2o c→csn c+rib D c (EC 3.2.2.3, 3.2.2.8), no gene assigned.
- rib D c D-Ribose + atp c ATP C10H12N5O13P3 => r5p c Alpha-D-Ribose 5-phosphate + adp c ADP C10H12N5O10P2 + h c H+ in the cytosol. atp c+rib D c→adp c+h c+r5p c (EC 2.7.1.15), no gene assigned.
- man1p c D-Mannose 1-phosphate <=> man6p c D-Mannose 6-phosphate in the cytosol. man1p c⇌man6p c (EC 5.4.2.8), encoded by NP_217774 or NP_217825 or NP_217584 or NP_217958.
- LalaDgluMdapDala c L-alanine-D-glutamate-meso-2,6-diaminoheptanedioate-D-alanine + h2o c H2O H2O => LalaDgluMdap c L-alanine-D-glutamate-meso-2,6-diaminoheptanedioate + ala D c D-Alanine in the cytosol. LalaDgluMdapDala c+h2o c→LalaDgluMdap c+ala D c, no gene assigned.
- LalaDgluMdap c L-alanine-D-glutamate-meso-2,6-diaminoheptanedioate + h2o c H2O H2O => 26dap M c Meso-2,6-Diaminoheptanedioate + LalaDglu c L-alanine-D-glutamate in the cytosol. LalaDgluMdap c+h2o c→26dap M c+LalaDglu c, no gene assigned.
- 26dap M c Meso-2,6-Diaminoheptanedioate + atp c ATP C10H12N5O13P3 + uamag c UDP-N-acetylmuramoyl-L-alanyl-D-glutamate => pi c Phosphate + adp c ADP C10H12N5O10P2 + h c H+ + ugmd c UDP-N-acetylmuramoyl-L-alanyl-D-gamma-glutamyl-meso-2,6-diaminopimelate in the cytosol. 26dap M c+atp c+uamag c→adp c+h c+pi c+ugmd c (EC 6.3.2.13), encoded by NP_216674.
- 26dap LL c LL-2,6-Diaminoheptanedioate <=> 26dap M c Meso-2,6-Diaminoheptanedioate in the cytosol. 26dap LL c⇌26dap M c (EC 5.1.1.7), encoded by NP_217242.
- LalaDglu c L-alanine-D-glutamate <=> LalaLglu c L-alanine-L-glutamate in the cytosol. LalaDglu c⇌LalaLglu c (EC 5.1.1.20), no gene assigned.
- LalaLglu c L-alanine-L-glutamate + h2o c H2O H2O => glu L c L-Glutamate + ala L c L-Alanine in the cytosol. LalaLglu c+h2o c→ala L c+glu L c (EC 3.4.13.18), no gene assigned.
- gal c D-Galactose + atp c ATP C10H12N5O13P3 => adp c ADP C10H12N5O10P2 + h c H+ + gal1p c Alpha-D-Galactose 1-phosphate in the cytosol. atp c+gal c→adp c+gal1p c+h c (EC 2.7.1.6), no gene assigned.
- asp L c L-Aspartate + o2 c O2 O2 => h2o2 c Hydrogen peroxide + h c H+ + iasp c Iminoaspartate in the cytosol. asp L c+o2 c→h c+h2o2 c+iasp c (EC 1.4.3.16), encoded by NP_214762 or NP_216111 or NP_217835 or NP_216068.
- campp c 3',5'-cyclic adenosine monophosphate-2'-phosphate + h2o c H2O H2O => pi c Phosphate + h c H+ + camp c CAMP C10H11N5O6P in the cytosol. h2o c+campp c→camp c+h c+pi c, no gene assigned.
- h2o c H2O H2O + camp c CAMP C10H11N5O6P => amp c AMP C10H12N5O7P + h c H+ in the cytosol. camp c+h2o c→amp c+h c (EC 3.1.4.53, 3.1.4.17), no gene assigned.
- 2sephchc c 2-succinyl-5-enolpyruvyl-6-hydroxy-3-cyclohexene-1-carboxylate => 2shchc c 2-Succinyl-6-hydroxy-2,4-cyclohexadiene-1-carboxylate + pyr c Pyruvate in the cytosol. 2sephchc c→2shchc c+pyr c (EC 4.2.99.20), encoded by NP_218086 or NP_215068.
- sl26da c N-Succinyl-LL-2,6-diaminoheptanedioate + h2o c H2O H2O => 26dap LL c LL-2,6-Diaminoheptanedioate + succ c Succinate in the cytosol. h2o c+sl26da c→26dap LL c+succ c (EC 3.5.1.18), no gene assigned.
- malttrtre c Maltotriosyltrehalose + h2o c H2O H2O => malttr c Maltotriose C18H32O16 + tre c Trehalose in the cytosol. h2o c+malttrtre c→malttr c+tre c, encoded by YP_177819.
- LalaDgluMdapDala p L-alanine-D-glutamate-meso-2,6-diaminoheptanedioate-D-alanine + h2o p H2O H2O => ala D p D-Alanine + LalaDgluMdap p L-alanine-D-glutamate-meso-2,6-diaminoheptanedioate in the periplasm. LalaDgluMdapDala p+h2o p→LalaDgluMdap p+ala D p, no gene assigned.
- hdcoa c Hexadecenoyl-CoA (n-C16:1CoA) => hdd2coa c Trans-Hexadec-2-enoyl-CoA in the cytosol. hdcoa c→hdd2coa c (EC 5.3.3.8), encoded by NP_215988 or NP_215420 or NP_215486 or NP_218033 or NP_215187 or NP_217347 or NP_214736 or NP_218291 or NP_217555 or NP_217195 or NP_214970 or NP_217002 or NP_215586 or NP_215658 or NP_215062 or NP_215657 or YP_177745 or NP_218067.
- amp c AMP C10H12N5O7P + h2o c H2O H2O => ade c Adenine + r5p c Alpha-D-Ribose 5-phosphate in the cytosol. amp c+h2o c→ade c+r5p c (EC 3.2.2.4), no gene assigned.
- 23dhmb c (R)-2,3-Dihydroxy-3-methylbutanoate => 3mob c 3-Methyl-2-oxobutanoate + h2o c H2O H2O in the cytosol. 23dhmb c→3mob c+h2o c (EC 4.2.1.9), encoded by NP_214703.
- 2 ggdp c Geranylgeranyl diphosphate C20H33O7P2 => prephytedp c Prephytoene diphosphate + ppi c Diphosphate in the cytosol. 2.0ggdp c→ppi c+prephytedp c (EC 2.5.1.32, 2.5.1.99), encoded by NP_217914.
- prephytedp c Prephytoene diphosphate => ppi c Diphosphate + phyto c All-trans-Phytoene in the cytosol. prephytedp c→ppi c+phyto c, encoded by NP_217914.
- prephytedp c Prephytoene diphosphate => phytoe c All-trans-Phytoene + ppi c Diphosphate in the cytosol. prephytedp c→ppi c+phytoe c, encoded by NP_217914.
- udpsq c UDP-6-sulfoquinovose + 12dgr160 c 1,2-Diacyl-sn-glycerol (dihexadecanoyl, n-C16:0) + h2o c H2O H2O => h c H+ + udp c UDP C9H11N2O12P2 + sqdg160 c Sulfoquinovosyldiacylglycerol (n-C16 0) in the cytosol. 12dgr160 c+h2o c+udpsq c→h c+udp c+sqdg160 c, encoded by NP_217548 or NP_215071.
- trnaval c TRNA(Val) + val L c L-Valine + atp c ATP C10H12N5O13P3 => amp c AMP C10H12N5O7P + valtrna c L-Valyl-tRNA(Val) + ppi c Diphosphate in the cytosol. atp c+trnaval c+val L c→amp c+ppi c+valtrna c (EC 6.1.1.9), encoded by NP_216964.
- atp c ATP C10H12N5O13P3 + tag6p D c D-Tagatose 6-phosphate => adp c ADP C10H12N5O10P2 + h c H+ + tagdp D c D-Tagatose 1,6-biphosphate in the cytosol. atp c+tag6p D c→adp c+h c+tagdp D c (EC 2.7.1.11, 2.7.1.144, 2.7.1.56), encoded by NP_217526.
- amp c AMP C10H12N5O7P + gtp c GTP C10H12N5O14P3 <=> adp c ADP C10H12N5O10P2 + gdp c GDP C10H12N5O11P2 in the cytosol. amp c+gtp c⇌adp c+gdp c (EC 2.7.4.4, 2.7.4.10), encoded by NP_215247.
- h2o c H2O H2O + u23ga2 c UDP-2,3-bis(3-hydroxyhexadecanoyl)glucosamine => 2 h c H+ + lipidX2 c 2,3-Bis(3-hydroxyhexadecanoyl)-beta-D-glucosaminyl 1-phosphate + ump c UMP C9H11N2O9P in the cytosol. h2o c+u23ga2 c→2.0h c+ump c+lipidX2 c, no gene assigned.
- 25dhpp c 2 5 Diamino 6 hydroxy 4 5 phosphoribosylamino pyrimidine C9H14N5O8P + h2o c H2O H2O => h c H+ + 5apru c 5-Amino-6-(5'-phosphoribosylamino)uracil + nh3 c Ammonia in the cytosol. h2o c+25dhpp c→5apru c+h c+nh3 c, encoded by NP_215925.
- citm c Citramalate <=> citac c Citraconate + h2o c H2O H2O in the cytosol. citm c⇌h2o c+citac c, no gene assigned.
- citac c Citraconate + h2o c H2O H2O <=> r3mmal c D-erythro-3-Methylmalate in the cytosol. h2o c+citac c⇌r3mmal c (EC 4.2.1.35), no gene assigned.
- murein5p5p5p p Three linked disacharide pentapeptide murein units (uncrosslinked, middle of chain) => 2 ala D p D-Alanine + murein5px4px4p p Three disacharide linked murein units (pentapeptide crosslinked tetrapeptide (A2pm->D-ala) tetrapeptide corsslinked tetrapeptide (A2pm->D-ala)) (middle of chain) in the periplasm. murein5p5p5p p→2.0ala D p+murein5px4px4p p, encoded by NP_216679.
- murein5px4px4p p Three disacharide linked murein units (pentapeptide crosslinked tetrapeptide (A2pm->D-ala) tetrapeptide corsslinked tetrapeptide (A2pm->D-ala)) (middle of chain) + h2o p H2O H2O => ala D p D-Alanine + murein4px4px4p p Three disacharide linked murein units (tetrapeptide crosslinked tetrapeptide (A2pm->D-ala) & tetrapeptide corsslinked tetrapeptide (A2pm->D-ala)) (middle of chain) in the periplasm. h2o p+murein5px4px4p p→ala D p+murein4px4px4p p (EC 3.4.16.4), no gene assigned.
- murein4px4px4p p Three disacharide linked murein units (tetrapeptide crosslinked tetrapeptide (A2pm->D-ala) & tetrapeptide corsslinked tetrapeptide (A2pm->D-ala)) (middle of chain) + h2o p H2O H2O => murein4px4p4p p Three disacharide linked murein units (tetrapeptide crosslinked tetrapeptide (A2pm->D-ala), one uncrosslinked tetrapaptide) (middle of chain) in the periplasm. h2o p+murein4px4px4p p→murein4px4p4p p, no gene assigned.
- 12mgdg160_c_3-D-glucosyl-1,2-Diacylglycerol (n-C16) <=> mgdg160 c 1,2-Diacyl-3-beta-D-galactosyl-sn-glycerol (n-C16) in the cytosol. 12mgdg160 c⇌mgdg160 c, no gene assigned.
- mi3p D c 1D-myo-Inositol 3-phosphate + h2o c H2O H2O => pi c Phosphate + inost c Myo-Inositol in the cytosol. h2o c+mi3p D c→inost c+pi c (EC 3.1.3.25), encoded by NP_217653 or NP_216120.
- man c D-Mannose + atp c ATP C10H12N5O13P3 => adp c ADP C10H12N5O10P2 + h c H+ + man6p c D-Mannose 6-phosphate in the cytosol. atp c+man c→adp c+h c+man6p c (EC 2.7.1.1, 2.7.1.7), encoded by NP_215164.
- 12mgdg181_c_3-D-glucosyl-1,2-Diacylglycerol (n-C18 1) <=> mgdg181 c 1,2-Diacyl-3-beta-D-galactosyl-sn-glycerol (n-C18 1) in the cytosol. 12mgdg181 c⇌mgdg181 c, no gene assigned.
- anhgm4p c N-Acetyl-D-glucosamine(anhydrous)N-Acetylmuramyl-tetrapeptide + h2o c H2O H2O => ala D c D-Alanine + anhgm3p c N-Acetyl-D-glucosamine(anhydrous)N-Acetylmuramyl-tripeptide in the cytosol. anhgm4p c+h2o c→ala D c+anhgm3p c, no gene assigned.
- murein5p5p p Two linked disacharide pentapeptide murein units (uncrosslinked, middle of chain) => ala D p D-Alanine + murein5px4p p Two disacharide linked murein units, pentapeptide crosslinked tetrapeptide (A2pm->D-ala) (middle of chain) in the periplasm. murein5p5p p→ala D p+murein5px4p p, encoded by NP_216679.
- murein5px4p p Two disacharide linked murein units, pentapeptide crosslinked tetrapeptide (A2pm->D-ala) (middle of chain) + h2o p H2O H2O => murein5p4p p Two linked disacharide pentapeptide and tetrapeptide murein units (uncrosslinked, middle of chain) in the periplasm. h2o p+murein5px4p p→murein5p4p p, no gene assigned.
- murein5px4p p Two disacharide linked murein units, pentapeptide crosslinked tetrapeptide (A2pm->D-ala) (middle of chain) + h2o p H2O H2O => ala D p D-Alanine + murein4px4p p Two disacharide linked murein units, tetrapeptide corsslinked tetrapeptide (A2pm->D-ala) (middle of chain) in the periplasm. h2o p+murein5px4p p→ala D p+murein4px4p p (EC 3.4.16.4), no gene assigned.
- murein4px4p p Two disacharide linked murein units, tetrapeptide corsslinked tetrapeptide (A2pm->D-ala) (middle of chain) + h2o p H2O H2O => murein4p4p p Two linked disacharide tetrapeptide murein units (uncrosslinked, middle of chain) in the periplasm. h2o p+murein4px4p p→murein4p4p p, no gene assigned.
- murein5px4p p Two disacharide linked murein units, pentapeptide crosslinked tetrapeptide (A2pm->D-ala) (middle of chain) + h2o p H2O H2O => alaala p D-Alanyl-D-alanine + murein3px4p p Two disacharide linked murein units, tripeptide crosslinked tetrapeptide (A2pm->D-ala) (middle of chain) in the periplasm. h2o p+murein5px4p p→alaala p+murein3px4p p (EC 3.4.17.13), no gene assigned.
- h2o p H2O H2O + murein3px4p p Two disacharide linked murein units, tripeptide crosslinked tetrapeptide (A2pm->D-ala) (middle of chain) => murein4p3p p Two linked disacharide tetrapeptide and tripeptide murein units (uncrosslinked, middle of chain) in the periplasm. h2o p+murein3px4p p→murein4p3p p, no gene assigned.
- cyst L c L-Cystathionine + h2o c H2O H2O => hcys L c L-Homocysteine + pyr c Pyruvate + nh4 c Ammonium in the cytosol. cyst L c+h2o c→hcys L c+nh4 c+pyr c (EC 4.4.1.8), encoded by NP_214905 or NP_215595 or NP_217857.
- h2o c H2O H2O + gtp c GTP C10H12N5O14P3 => pi c Phosphate + gdp c GDP C10H12N5O11P2 + h c H+ in the cytosol. gtp c+h2o c→gdp c+h c+pi c (EC 3.6.1.15, 3.6.1.5, 3.6.5.6, 3.6.5.5, 3.6.5.4, 3.6.5.3, 3.6.5.2, 3.6.5.1), encoded by NP_214634 and YP_177746 and NP_215857 and NP_215199.
- 2mcacn c Cis-2-Methylaconitate + h2o c H2O H2O => micit c Methylisocitrate in the cytosol. 2mcacn c+h2o c→micit c (EC 4.2.1.99), encoded by NP_215991.
- udpsq c UDP-6-sulfoquinovose + 12dgr183 6 9 12 c 1,2-Diacyl-sn-glycerol (dioctadec-6-9-12-trienoyl, n-C18 3) + h2o c H2O H2O => h c H+ + sqdg183 6 9 12 c Sulfoquinovosyldiacylglycerol (n-C18 3) + udp c UDP C9H11N2O12P2 in the cytosol. h2o c+12dgr183 6 9 12 c+udpsq c→h c+udp c+sqdg183 6 9 12 c, encoded by NP_217548 or NP_215071.
- amp c AMP C10H12N5O7P + atp c ATP C10H12N5O13P3 <=> 2 adp c ADP C10H12N5O10P2 in the cytosol. amp c+atp c⇌2.0adp c (EC 2.7.4.3), encoded by NP_215247.
- 3c2hmp c 3-Carboxy-2-hydroxy-4-methylpentanoate <=> 2ippm c 2-Isopropylmaleate + h2o c H2O H2O in the cytosol. 3c2hmp c⇌2ippm c+h2o c (EC 4.2.1.33), encoded by NP_217504 and NP_217503.
- 2ippm c 2-Isopropylmaleate + h2o c H2O H2O <=> 3c3hmp c 3-Carboxy-3-hydroxy-4-methylpentanoate in the cytosol. 2ippm c+h2o c⇌3c3hmp c (EC 4.2.1.33), encoded by NP_217504 and NP_217503.
- atp c ATP C10H12N5O13P3 + gtp c GTP C10H12N5O14P3 => amp c AMP C10H12N5O7P + gdptp c Guanosine 3'-diphosphate 5'-triphosphate + h c H+ in the cytosol. atp c+gtp c→amp c+gdptp c+h c (EC 2.7.6.5), encoded by NP_217099.
- murein5p5p p Two linked disacharide pentapeptide murein units (uncrosslinked, middle of chain) => alaala p D-Alanyl-D-alanine + murein5px3p p Two disacharide linked murein units, pentapeptide corsslinked tripeptide (A2pm->A2pm) (middle of chain) in the periplasm. murein5p5p p→alaala p+murein5px3p p, encoded by NP_216679.
- murein5px3p p Two disacharide linked murein units, pentapeptide corsslinked tripeptide (A2pm->A2pm) (middle of chain) + h2o p H2O H2O => murein5p3p p Two linked disacharide pentapeptide and tripeptide murein units (uncrosslinked, middle of chain) in the periplasm. h2o p+murein5px3p p→murein5p3p p, encoded by NP_217298.
- murein5p3p p Two linked disacharide pentapeptide and tripeptide murein units (uncrosslinked, middle of chain) + h2o p H2O H2O => ala D p D-Alanine + murein4p3p p Two linked disacharide tetrapeptide and tripeptide murein units (uncrosslinked, middle of chain) in the periplasm. h2o p+murein5p3p p→ala D p+murein4p3p p (EC 3.4.16.4), no gene assigned.
- murein5px3p p Two disacharide linked murein units, pentapeptide corsslinked tripeptide (A2pm->A2pm) (middle of chain) + h2o p H2O H2O => alaala p D-Alanyl-D-alanine + murein3px3p p Two disacharide linked murein units, tripeptide crosslinked tripeptide (A2pm->A2pm) (middle of chain) in the periplasm. h2o p+murein5px3p p→alaala p+murein3px3p p (EC 3.4.17.13), no gene assigned.
- murein3px3p p Two disacharide linked murein units, tripeptide crosslinked tripeptide (A2pm->A2pm) (middle of chain) + h2o p H2O H2O => murein3p3p p Two linked disacharide tripeptide murein units (uncrosslinked, middle of chain) in the periplasm. h2o p+murein3px3p p→murein3p3p p, encoded by NP_217298.
- maltpttre c Maltopentaosyltrehalose + h2o c H2O H2O => tre c Trehalose + maltpt c Maltopentaose in the cytosol. h2o c+maltpttre c→maltpt c+tre c, encoded by YP_177819.
- adphep DD c ADP-D-glycero-D-manno-heptose => adphep LD c ADP-L-glycero-D-manno-heptose in the cytosol. adphep DD c→adphep LD c (EC 5.1.3.20), no gene assigned.
- ttclyco c 7,9,7,9-tetracis-Lycopene => lycop c Lycopene in the cytosol. ttclyco c→lycop c, encoded by NP_218346.
- cdpglc c CDP-glucose => cdp4dh6doglc c CDP-4-dehydro-6-deoxy-D-glucose + h2o c H2O H2O in the cytosol. cdpglc c→h2o c+cdp4dh6doglc c (EC 4.2.1.45), encoded by YP_178015.
- murein5p5p p Two linked disacharide pentapeptide murein units (uncrosslinked, middle of chain) + h2o p H2O H2O => murein5p3p p Two linked disacharide pentapeptide and tripeptide murein units (uncrosslinked, middle of chain) + alaala p D-Alanyl-D-alanine in the periplasm. h2o p+murein5p5p p→alaala p+murein5p3p p (EC 3.4.17.13), no gene assigned.
- amp c AMP C10H12N5O7P + h2o c H2O H2O => imp c IMP C10H11N4O8P + nh3 c Ammonia in the cytosol. amp c+h2o c→imp c+nh3 c, encoded by NP_214719.
- imp c IMP C10H11N4O8P + asp L c L-Aspartate + gtp c GTP C10H12N5O14P3 => pi c Phosphate + gdp c GDP C10H12N5O11P2 + 2 h c H+ + dcamp c N6-(1,2-Dicarboxyethyl)-AMP in the cytosol. asp L c+gtp c+imp c→dcamp c+gdp c+2.0h c+pi c (EC 6.3.4.4), encoded by NP_214871.
- 5oxpro c 5-Oxoproline + atp c ATP C10H12N5O13P3 + 2 h2o c H2O H2O => pi c Phosphate + adp c ADP C10H12N5O10P2 + h c H+ + glu L c L-Glutamate in the cytosol. atp c+2.0h2o c+5oxpro c→adp c+glu L c+h c+pi c (EC 3.5.2.9), encoded by NP_214780.
- udpsq c UDP-6-sulfoquinovose + 12dgr181 c 1,2-Diacyl-sn-glycerol (dioctadec-11-enoyl, n-C18:1) + h2o c H2O H2O => h c H+ + sqdg181 c Sulfoquinovosyldiacylglycerol (n-C18 1) + udp c UDP C9H11N2O12P2 in the cytosol. 12dgr181 c+h2o c+udpsq c→h c+udp c+sqdg181 c, encoded by NP_217548 or NP_215071.
- trnaphe c TRNA(Phe) + phe L c L-Phenylalanine + atp c ATP C10H12N5O13P3 => amp c AMP C10H12N5O7P + phetrna c L-Phenylalanyl-tRNA(Phe) + ppi c Diphosphate in the cytosol. atp c+phe L c+trnaphe c→amp c+phetrna c+ppi c (EC 6.1.1.20), encoded by NP_216166 and NP_216165.
- pgp183 9 12 15 c Phosphatidylglycerophosphate (dioctadec-9-12-15-trienoyl, n-C18 3) + h2o c H2O H2O => pi c Phosphate + pg183 9 12 15 c Phosphatidylglycerol (dioctadec-9-12-15-trienoyl, n-C18 3) in the cytosol. h2o c+pgp183 9 12 15 c→pi c+pg183 9 12 15 c, no gene assigned.
- elcr e Cathode (reduced) + omclo e Outer Membrane Cytochrome c type oxidized (low potential) => omclr e Outer Membrane Cytochrome c type reduced 1(low potential) + elco e Cathode (Oxidized) in the extracellular space. elcr e+omclo e→elco e+omclr e, no gene assigned.
- ch15deccoa c Cyclohexa-1,5-dienecarbonyl-CoA + h2o c H2O H2O <=> 6hch1eccoa c 6-Hydroxycyclohex-1-ene-1-carboxyl-CoA in the cytosol. h2o c+ch15deccoa c⇌6hch1eccoa c (EC 4.2.1.100), encoded by NP_215586.
- 2mm c 2-Methylmaleate + h2o c H2O H2O => 2mm R c (R)-2-Methylmalate in the cytosol. h2o c+2mm c→2mm R c, encoded by NP_217504 and NP_217503.
- urea c Urea CH4N2O + h2o c H2O H2O => co2 c CO2 CO2 + 2 nh3 c Ammonia in the cytosol. h2o c+urea c→co2 c+2.0nh3 c, no gene assigned.
- atp c ATP C10H12N5O13P3 + thm c Thiamin => adp c ADP C10H12N5O10P2 + h c H+ + thmmp c Thiamin monophosphate in the cytosol. atp c+thm c→adp c+h c+thmmp c (EC 2.7.1.89), no gene assigned.
- thmmp c Thiamin monophosphate + atp c ATP C10H12N5O13P3 => adp c ADP C10H12N5O10P2 + thmpp c Thiamine diphosphate in the cytosol. atp c+thmmp c→adp c+thmpp c (EC 2.7.4.16), encoded by NP_217493.
- 6hmhpt c 6-hydroxymethyl dihydropterin + atp c ATP C10H12N5O13P3 => 6hmhptpp c 6-hydroxymethyl-dihydropterin pyrophosphate + amp c AMP C10H12N5O7P + h c H+ in the cytosol. 6hmhpt c+atp c→6hmhptpp c+amp c+h c (EC 2.7.6.3), encoded by NP_218123.
- 6hmhptpp c 6-hydroxymethyl-dihydropterin pyrophosphate + 4abz c 4-Aminobenzoate => dhpt c Dihydropteroate + ppi c Diphosphate in the cytosol. 4abz c+6hmhptpp c→dhpt c+ppi c (EC 2.5.1.15), encoded by NP_215723 or YP_177997.
- tdecoa c Tetradecenoyl-CoA (n-C14:1CoA) => td2coa c Trans-Tetradec-2-enoyl-CoA in the cytosol. tdecoa c→td2coa c (EC 5.3.3.8), encoded by NP_215988 or NP_215420 or NP_215486 or NP_218033 or NP_215187 or NP_217347 or NP_214736 or NP_218291 or NP_217555 or NP_217195 or NP_214970 or NP_217002 or NP_215586 or NP_215658 or NP_215062 or NP_215657 or YP_177745 or NP_218067.
- gdp c GDP C10H12N5O11P2 + atp c ATP C10H12N5O13P3 => amp c AMP C10H12N5O7P + ppgpp c Guanosine 3',5'-bis(diphosphate) + h c H+ in the cytosol. atp c+gdp c→amp c+h c+ppgpp c (EC 2.7.6.5), encoded by NP_217099.
- ser L c L-Serine => pyr c Pyruvate + nh4 c Ammonium in the cytosol. ser L c→nh4 c+pyr c (EC 4.3.1.15, 4.3.1.19, 4.3.1.17), encoded by NP_216075.
- 2dda7p c 2-Dehydro-3-deoxy-D-arabino-heptonate 7-phosphate => pi c Phosphate + 3dhq c 3-Dehydroquinate in the cytosol. 2dda7p c→3dhq c+pi c (EC 4.2.3.4), encoded by NP_217054.
- 3dhq c 3-Dehydroquinate => 3dhsk c 3-Dehydroshikimate + h2o c H2O H2O in the cytosol. 3dhq c→3dhsk c+h2o c (EC 4.2.1.10), encoded by NP_217053.
- udpsq c UDP-6-sulfoquinovose + 12dgr160 c 1,2-Diacyl-sn-glycerol (dihexadecanoyl, n-C16:0) => h c H+ + udp c UDP C9H11N2O12P2 + sqdg160 c Sulfoquinovosyldiacylglycerol (n-C16 0) in the cytosol. 12dgr160 c+udpsq c→h c+udp c+sqdg160 c, encoded by NP_217548 or NP_215071 or NP_217126.
- adp c ADP C10H12N5O10P2 + ppap c Propanoyl phosphate <=> ppa c Propionate (n-C3:0) + atp c ATP C10H12N5O13P3 in the cytosol. adp c+ppap c⇌atp c+ppa c (EC 2.7.2.15), encoded by NP_214923.
- leu L c L-Leucine + trnaleu c TRNA(Leu) + atp c ATP C10H12N5O13P3 => amp c AMP C10H12N5O7P + leutrna c L-Leucyl-tRNA(Leu) + ppi c Diphosphate in the cytosol. atp c+leu L c+trnaleu c→amp c+leutrna c+ppi c (EC 6.1.1.4), encoded by NP_214555.
- udpsq c UDP-6-sulfoquinovose + 12dgr1619Z160 c 1,2-Diacyl-sn-glycerol(16:1(9Z)/16:0) => sqdg1619Z160 c Sulfoquinovosyl diacylglycerol(16:1(9Z)/16:0) + h c H+ + udp c UDP C9H11N2O12P2 in the cytosol. udpsq c+12dgr1619Z160 c→h c+udp c+sqdg1619Z160 c, encoded by NP_217548 or NP_215071 or NP_217126.
- u23ga c UDP-2,3-bis(3-hydroxytetradecanoyl)glucosamine + h2o c H2O H2O => 2 h c H+ + lipidX c 2,3-Bis(3-hydroxytetradecanoyl)-beta-D-glucosaminyl 1-phosphate + ump c UMP C9H11N2O9P in the cytosol. h2o c+u23ga c→2.0h c+lipidX c+ump c (EC 3.6.1.54), no gene assigned.
- fru c D-Fructose + atp c ATP C10H12N5O13P3 => adp c ADP C10H12N5O10P2 + h c H+ + f6p c D-Fructose 6-phosphate in the cytosol. atp c+fru c→adp c+f6p c+h c (EC 2.7.1.1, 2.7.1.4), encoded by NP_215164.
- anhm c 1,6-anhydrous-N-Acetylmuramate + atp c ATP C10H12N5O13P3 + h2o c H2O H2O => adp c ADP C10H12N5O10P2 + h c H+ + acmum6p c N-acetylmuramate 6-phosphate in the cytosol. anhm c+atp c+h2o c→acmum6p c+adp c+h c, no gene assigned.
- 12mgdg183_6_9_12_c_3-D-glucosyl-1,2-Diacylglycerol (n-C18 3) <=> mgdg183 6 9 12 c 1,2-Diacyl-3-beta-D-galactosyl-sn-glycerol (n-C18 3) in the cytosol. 12mgdg183 6 9 12 c⇌mgdg183 6 9 12 c, no gene assigned.
- 12mgdg183_9_12_15_c_3-D-glucosyl-1,2-Diacylglycerol (n-C18 3) <=> mgdg183 9 12 15 c 1,2-Diacyl-3-beta-D-galactosyl-sn-glycerol (n-C18 3) in the cytosol. 12mgdg183 9 12 15 c⇌mgdg183 9 12 15 c, no gene assigned.
- 2mm c 2-Methylmaleate + h2o c H2O H2O <=> e3mmal c D-erythro-3-Methylmalate in the cytosol. h2o c+2mm c⇌e3mmal c, encoded by NP_217504 and NP_217503.
- uama c UDP-N-acetylmuramoyl-L-alanine + glu D c D-Glutamate + atp c ATP C10H12N5O13P3 => pi c Phosphate + adp c ADP C10H12N5O10P2 + h c H+ + uamag c UDP-N-acetylmuramoyl-L-alanyl-D-glutamate in the cytosol. atp c+glu D c+uama c→adp c+h c+pi c+uamag c (EC 6.3.2.9), encoded by NP_216671.
- udcpp c Undecaprenyl phosphate + udpLa4fn c Uridine 5''-diphospho-{beta}-4-deoxy-4-formamido-L-arabinose => uLa4fn c Undecaprenyl phosphate-4-amino-4-formyl-L-arabinose + udp c UDP C9H11N2O12P2 in the cytosol. udcpp c+udpLa4fn c→uLa4fn c+udp c, encoded by NP_216016.
- thr L c L-Threonine => 2obut c 2-Oxobutanoate + nh4 c Ammonium in the cytosol. thr L c→2obut c+nh4 c (EC 4.3.1.19), encoded by NP_216075.
- pgp160 c Phosphatidylglycerophosphate (dihexadecanoyl, n-C16:0) + h2o c H2O H2O => pi c Phosphate + pg160 c Phosphatidylglycerol (dihexadecanoyl, n-C16:0) in the cytosol. h2o c+pgp160 c→pg160 c+pi c (EC 3.1.3.27), no gene assigned.
- uaagmda c Undecaprenyl-diphospho-N-acetylmuramoyl-(N-acetylglucosamine)-L-ala-D-glu-meso-2,6-diaminopimeloyl-D-ala-D-ala => h c H+ + e11 c Peptidoglycan + udcpdp c Undecaprenyl diphosphate in the cytosol. uaagmda c→h c+udcpdp c+e11 c, encoded by NP_216679.
- uaagmda c Undecaprenyl-diphospho-N-acetylmuramoyl-(N-acetylglucosamine)-L-ala-D-glu-meso-2,6-diaminopimeloyl-D-ala-D-ala + 2 h2o c H2O H2O => 2 ala D c D-Alanine + 2 ptdegly_c_Crosslinked peptideglycan in the cytosol. 2.0h2o c+uaagmda c→2.0ala D c+2.0ptdegly c, no gene assigned.
- phom c O-Phospho-L-homoserine + h2o c H2O H2O => pi c Phosphate + thr L c L-Threonine in the cytosol. h2o c+phom c→pi c+thr L c (EC 4.2.3.1), encoded by NP_215811.
- thr L c L-Threonine + atp c ATP C10H12N5O13P3 + trnathr c TRNA(Thr) => amp c AMP C10H12N5O7P + ppi c Diphosphate + thrtrna c L-Threonyl-tRNA(Thr) in the cytosol. atp c+thr L c+trnathr c→amp c+ppi c+thrtrna c (EC 6.1.1.3), encoded by NP_217130.
- udcpp c Undecaprenyl phosphate + ugmda c UDP-N-acetylmuramoyl-L-alanyl-D-glutamyl-meso-2,6-diaminopimeloyl-D-alanyl-D-alanine => uagmda c Undecaprenyl-diphospho-N-acetylmuramoyl-L-alanyl-D-glutamyl-meso-2,6-diaminopimeloyl-D-alanyl-D-alanine + ump c UMP C9H11N2O9P in the cytosol. udcpp c+ugmda c→uagmda c+ump c (EC 2.7.8.13), encoded by NP_216672.
- ncam c Nicotinamide + h2o c H2O H2O => nac c Nicotinate + nh4 c Ammonium in the cytosol. h2o c+ncam c→nac c+nh4 c (EC 3.5.1.19), encoded by NP_216559.
- ps2d1 exc um Damaged PSII D1 protein [thylakoid membrane] + 360 atp c ATP C10H12N5O13P3 [cytosol] + 1080 h2o c H2O H2O [cytosol] + 720 gtp c GTP C10H12N5O14P3 [cytosol] => 1080 pi c Phosphate [cytosol] + 360 adp c ADP C10H12N5O10P2 [cytosol] + 720 gdp c GDP C10H12N5O11P2 [cytosol] + 1080 h c H+ [cytosol] + ps2d1 um PSII D1 protein [thylakoid membrane]. 360.0atp c+720.0gtp c+1080.0h2o c+ps2d1 exc um→360.0adp c+720.0gdp c+1080.0h c+1080.0pi c+ps2d1 um, no gene assigned.
- p680 exc um PSII reaction center P680, excited + 0.01 ps2d1 um PSII D1 protein => 0.01 ps2d1 exc um Damaged PSII D1 protein + p680 um PSII reaction center P680 in the thylakoid membrane. p680 exc um+0.01ps2d1 um→p680 um+0.01ps2d1 exc um, no gene assigned.
- 4 ppbng c Porphobilinogen + h2o c H2O H2O => 4 h c H+ + hmbil c Hydroxymethylbilane + 4 nh3 c Ammonia in the cytosol. h2o c+4.0ppbng c→4.0h c+hmbil c+4.0nh3 c, encoded by NP_215024.
- h2o c H2O H2O + pgp1819Z160 c Phosphatidylglycerophosphate (1-(9Z)-octadecenoyl,2-hexadecanoyl, 18:1(9Z)/16:0) => pi c Phosphate + pg1819Z160 c Phosphatidylglycerol (1-(9Z)-octadecenoyl,2-hexadecanoyl, 18:1(9Z)/16:0) in the cytosol. h2o c+pgp1819Z160 c→pi c+pg1819Z160 c, no gene assigned.
- pnto R c (R)-Pantothenate + atp c ATP C10H12N5O13P3 => adp c ADP C10H12N5O10P2 + h c H+ + 4ppan c D-4'-Phosphopantothenate in the cytosol. atp c+pnto R c→4ppan c+adp c+h c (EC 2.7.1.33), encoded by NP_218117.
- 4 ppbng c Porphobilinogen + h2o c H2O H2O => hmbil c Hydroxymethylbilane + 4 nh4 c Ammonium in the cytosol. h2o c+4.0ppbng c→hmbil c+4.0nh4 c (EC 4.3.1.8, 2.5.1.61), encoded by NP_215024.